A KEGG organism pathway
Organism: Erythrobacter sp. KY5 (Prokaryotes > Bacteria > Alphaproteobacteria > Erythrobacter)
The steps and any description are KEGG's general ones. This genome's genes are matched to them by orthology.
Only part of this genome's gene assignments is listed here.

Reaction sequence 1
(1) D-Glucose 1-phosphate => dTDP-glucose. dTTP + D-Glucose 1-phosphate <=> Diphosphate + dTDP-glucose (R02328, EC 2.7.7.24). Catalysed by glucose-1-phosphate thymidylyltransferase: rfbA (CD351_04505).
(2) dTDP-glucose => dTDP-4-oxo-6-deoxy-D-glucose. dTDP-glucose <=> dTDP-4-oxo-6-deoxy-D-glucose + H2O (R06513, EC 4.2.1.46). Catalysed by dTDP-glucose 4,6-dehydratase: rfbB (CD351_04490).
(3) dTDP-4-oxo-6-deoxy-D-glucose <=> dTDP-4-dehydro-beta-L-rhamnose (R06514, EC 5.1.3.13). Catalysed by dTDP-4-dehydrorhamnose 3,5-epimerase: rfbC (CD351_04500).
(4) dTDP-4-dehydro-beta-L-rhamnose => dTDP-L-rhamnose. dTDP-L-rhamnose + NADP+ <=> dTDP-4-dehydro-beta-L-rhamnose + NADPH + H+ (R02777, EC 1.1.1.133). Catalysed by dTDP-4-dehydrorhamnose reductase: rfbD (CD351_04495).

Reaction sequence 2
(1) UDP-N-acetyl-alpha-D-glucosamine <=> UDP-N-acetyl-D-mannosamine (R00420, EC 5.1.3.14). Catalysed by UDP-N-acetylglucosamine 2-epimerase (non-hydrolysing): CD351_00480.
(2) UDP-N-acetyl-D-mannosamine => UDP-N-acetyl-D-mannosaminouronate. UDP-N-acetyl-D-mannosamine + 2 NAD+ + H2O <=> UDP-N-acetyl-D-mannosaminouronate + 2 NADH + 2 H+ (R03317, EC 1.1.1.336). Catalysed by UDP-N-acetyl-D-mannosaminuronic acid dehydrogenase: CD351_00475.

Reaction sequence 3 (genes listed for only part of it)
(1) D-Ribulose 5-phosphate <=> D-Arabinose 5-phosphate. D-Arabinose 5-phosphate <=> D-Ribulose 5-phosphate (R01530, EC 5.3.1.13). Catalysed by arabinose-5-phosphate isomerase: CD351_04420.
(2) D-Arabinose 5-phosphate => 3-Deoxy-D-manno-octulosonate 8-phosphate. 3-Deoxy-D-manno-octulosonate 8-phosphate + Orthophosphate <=> Phosphoenolpyruvate + D-Arabinose 5-phosphate + H2O (R03254, EC 2.5.1.55). Catalysed by 2-dehydro-3-deoxyphosphooctonate aldolase (KDO 8-P synthase): CD351_04425.
(3) 3-Deoxy-D-manno-octulosonate 8-phosphate => 3-Deoxy-D-manno-octulosonate. Reaction R03350.
(4) 3-Deoxy-D-manno-octulosonate => CMP-3-deoxy-D-manno-octulosonate. CTP + 3-Deoxy-D-manno-octulosonate <=> Diphosphate + CMP-3-deoxy-D-manno-octulosonate (R03351, EC 2.7.7.38). Catalysed by 3-deoxy-manno-octulosonate cytidylyltransferase (CMP-KDO synthetase): CD351_04415.

Further reactions
* UDP-N-acetyl-alpha-D-glucosamine => UDP-2-acetamido-2,6-dideoxy-beta-L-arabino-hexos-4-ulose. UDP-N-acetyl-alpha-D-glucosamine <=> UDP-2-acetamido-2,6-dideoxy-beta-L-arabino-hexos-4-ulose + H2O (R09697, EC 4.2.1.115). Catalysed by UDP-N-acetylglucosamine 4,6-dehydratase: pseB (CD351_06885).
* UDP-N-acetyl-alpha-D-glucosamine => UDP-2-acetamido-4-dehydro-2,6-dideoxyglucose. UDP-N-acetyl-alpha-D-glucosamine <=> UDP-2-acetamido-4-dehydro-2,6-dideoxyglucose + H2O (R10266, EC 4.2.1.135). Catalysed by UDP-N-acetylglucosamine 4,6-dehydratase: CD351_01735.
* UDP-glucose => UDP-glucuronate. UDP-glucose + H2O + 2 NAD+ <=> UDP-glucuronate + 2 NADH + 2 H+ (R00286, EC 1.1.1.22). Catalysed by UDPglucose 6-dehydrogenase: CD351_05545.
* Pseudaminic acid => CMP-pseudaminic acid. Pseudaminic acid + CTP <=> CMP-pseudaminic acid + Diphosphate (R09843, EC 2.7.7.81). Catalysed by pseudaminic acid cytidylyltransferase: pseF (CD351_06875).
* N,N'-Diacetyllegionaminate => CMP-N,N'-diacetyllegionaminate. CTP + N,N'-Diacetyllegionaminate <=> CMP-N,N'-diacetyllegionaminate + Diphosphate (R10182, EC 2.7.7.82). Catalysed by CMP-N,N'-diacetyllegionaminic acid synthase: CD351_01760.
* D-Mannose 1-phosphate <=> GDP-mannose. GTP + D-Mannose 1-phosphate <=> Diphosphate + GDP-mannose (R00885, EC 2.7.7.13). Catalysed by mannose-1-phosphate guanylyltransferase: CD351_04515.
* D-Glucose 1-phosphate <=> UDP-glucose. UTP + D-Glucose 1-phosphate <=> Diphosphate + UDP-glucose (R00289, EC 2.7.7.9). Catalysed by UTP--glucose-1-phosphate uridylyltransferase: CD351_02840.
* N-Acetyl-alpha-D-glucosamine 1-phosphate => UDP-N-acetyl-alpha-D-glucosamine. UTP + N-Acetyl-alpha-D-glucosamine 1-phosphate <=> Diphosphate + UDP-N-acetyl-alpha-D-glucosamine (R00416, EC 2.7.7.23). Catalysed by bifunctional UDP-N-acetylglucosamine pyrophosphorylase / glucosamine-1-phosphate N-acetyltransferase: glmU (CD351_12690).

This pathway is O-Antigen nucleotide sugar biosynthesis - Erythrobacter sp. KY5.
KEGG pathway erk00541
Class: Metabolism > Glycan biosynthesis and metabolism

Modules complete in this genome
* dTDP-L-Rha biosynthesis, Glc-1P => dTDP-L-Rha (M00793)
* UDP-ManNAcA biosynthesis, UDP-GlcNAc => UDP-ManNAcA (M01014)
